model (aimeepotter/Gc_GENRE_2022), a genome-scale metabolic model of an organism or community that the file does not name: subsystems with one or two reactions
The model file names no subsystems; reactions are grouped by the subsystem or pathway that their identifiers have in BiGG, VMH, KEGG or MetaCyc, so a group may be only a fragment of its pathway.

Alanine and Aspartate Metabolism
1. Aspartate transaminase (ASPTA), EC 2.6.1.1
   L-Glutamate + Oxaloacetate => 2-Oxoglutarate + L-Aspartate  (cytosol)
   Genes: NGO1452

Biomass and maintenance functions
1. ATP maintenance requirement (ATPM), EC 3.6.1.15, 3.6.1.3, 3.6.1.5, 3.6.1.8, 3.6.3.1, 3.6.3.10, 3.6.3.11, 3.6.3.12, 3.6.3.14, 3.6.3.15, 3.6.3.16, 3.6.3.17, 3.6.3.18, 3.6.3.19, 3.6.3.2, 3.6.3.20, 3.6.3.21, 3.6.3.22, 3.6.3.23, 3.6.3.24, 3.6.3.25, 3.6.3.26, 3.6.3.27, 3.6.3.28, 3.6.3.29, 3.6.3.3, 3.6.3.30, 3.6.3.31, 3.6.3.32, 3.6.3.33, 3.6.3.34, 3.6.3.35, 3.6.3.36, 3.6.3.37, 3.6.3.38, 3.6.3.39, 3.6.3.4, 3.6.3.40, 3.6.3.41, 3.6.3.42, 3.6.3.43, 3.6.3.44, 3.6.3.46, 3.6.3.47, 3.6.3.48, 3.6.3.49, 3.6.3.5, 3.6.3.50, 3.6.3.51, 3.6.3.52, 3.6.3.53, 3.6.3.54, 3.6.3.6, 3.6.3.7, 3.6.3.8, 3.6.3.9, 3.6.4.1, 3.6.4.10, 3.6.4.11, 3.6.4.12, 3.6.4.13, 3.6.4.2, 3.6.4.3, 3.6.4.4, 3.6.4.5, 3.6.4.6, 3.6.4.7, 3.6.4.8, 3.6.4.9
   ATP + H2O => ADP + H + Phosphate  (cytosol)

Tetrahydramethanopterin Biosynthesis
1. DHPS3
   4-Aminobenzoate + 6-hydroxymethyl-dihydropterin => Dihydropteroate + H2O  (cytosol)
   Genes: NGO1342

Glycine and Serine Metabolism
1. Glycine hydroxymethyltransferase, reversible (GHMT2r), EC 2.1.2.1
   L-Serine + 5-6-7-8-Tetrahydrofolate <=> Glycine + H2O + 5-10-Methylenetetrahydrofolate  (cytosol)
   Genes: NGO0866
2. L-serine deaminase (SERD_L), EC 4.3.1.15, 4.3.1.17, 4.3.1.19
   L-Serine => Ammonium + Pyruvate  (cytosol)
   Genes: NGO1773 or NGO0444

Transport, Outer Membrane
1. Guanine transport via diffusion (extracellular to periplasm) (GUAtex)
   Guanine [extracellular] => Guanine [periplasm]
   Genes: NGO1812

Butanoate metabolism
1. HCO3 equilibration reaction (HCO3E), EC 4.2.1.1
   CO2 + H2O => H + Bicarbonate  (cytosol)
   Genes: NGO2079 or Sgene

Nitrogen metabolism
1. Ammonia:ferredoxin oxidoreductase (NO2R), EC 1.7.7.1
   ferricytochrome, cytc + H2O + Nitric-oxide <=> ferrocytochrome, cytc + 2 H + Nitrite  (periplasm)
   Genes: NGO1276 and NGO1328

Carotenoid biosynthesis
1. nitrous-oxide:ferricytochrome-c oxidoreductase (NOR)
   2 ferrocytochrome, cytc [periplasm] + 2 H [cytosol] + 2 Nitric-oxide [periplasm] <=> 2 ferricytochrome, cytc [periplasm] + H2O [periplasm] + Nitrous-oxide [periplasm]
   Genes: NGO1275 and NGO1328

Anaplerotic Reactions
1. Inorganic diphosphatase (PPA), EC 3.6.1.1
   H2O + Diphosphate => H + 2 Phosphate  (cytosol)
   Genes: NGO1041 or NGO0223

Respiration
1. PPKr
   ATP + Phosphate <=> ADP + Diphosphate  (cytosol)
   Genes: NGO0003

Histidine metabolism
1. Phosphoribosylpyrophosphate synthetase (PRPPS), EC 2.7.6.1
   ATP + alpha-D-Ribose-5-phosphate => AMP + 5-Phospho-alpha-D-ribose-1-diphosphate  (cytosol)
   Genes: NGO0441